Methionine and cysteine metabolism in Staphylococcus aureus M0077
Subsystem of AGORA2 Staphylococcus aureus M0077, a genome-scale metabolic model of Staphylococcus aureus M0077, version 2.01. It holds 19 reactions and 20 genes.

1. Methyltransferase (5MTHCYST), EC 2.1.1.-
   5 Methyltetrahydropteroyltri L glutamate + S-Adenosyl-L-homocysteine + H+ <=> S-Adenosyl-L-methionine + Tetrahydropteroyltri L glutamate  (cytosol)
   Genes: UG1_RS08505
   MetaNetX MNXR29256

2. S-adenosylhomocysteine nucleosidase reversible (AHCYSNS_r), EC 3.2.2.9
   S-Adenosyl-L-homocysteine + H2O <=> Adenine + S-Ribosyl-L-homocysteine  (cytosol)
   Genes: UG1_RS14705 and UG1_RS14705
   MetaNetX MNXR579

3. S-ribosylhomocysteine cleavage enzyme (RHCCE), EC 4.4.1.21
   S-Ribosyl-L-homocysteine => 4,5-dihydroxy-2,3-pentanedione + L-homocysteine  (cytosol)
   Genes: UG1_RS17570
   MetaNetX MNXR4623

4. Cystathionine Beta-Synthase (CYSTS), EC 4.2.1.22
   L-homocysteine + L-serine => L-cystathionine + H2O  (cytosol)
   Genes: 1158509.3.1016_5.peg or 1158509.3.962_8.peg
   Rhea 10115; KEGG R01290; MetaNetX MNXR97019

5. Cystathionine G-Lyase (CYSTGL), EC 4.4.1.1
   L-cystathionine + H2O => 2-Oxobutanoate + L-cysteine + Ammonium  (cytosol)
   Genes: UG1_RS08885
   Rhea 14008; KEGG R01001; MetaNetX MNXR97012

6. O-succinylhomoserine lyase (elimination), reversible (SHSL4r), EC 4.2.99.9
   H2O + O-Succinyl-L-homoserine <=> 2-Oxobutanoate + H+ + Ammonium + Succinate  (cytosol)
   Genes: UG1_RS08520
   MetaNetX MNXR84197

7. O-succinylhomoserine lyase reversible (SHSL1r), EC 4.2.99.9
   L-cysteine + O-Succinyl-L-homoserine <=> L-cystathionine + H+ + Succinate  (cytosol)
   Genes: UG1_RS08520
   MetaNetX MNXR15065

8. cystathionine b-lyase (CYSTL), EC 4.4.1.8
   L-cystathionine + H2O => L-homocysteine + Ammonium + Pyruvate  (cytosol)
   Genes: UG1_RS08515
   MetaNetX MNXR93712

9. Methionine Synthase (METS), EC 2.1.1.13
   5-Methyltetrahydrofolate + L-homocysteine => H+ + L-methionine + 5,6,7,8-Tetrahydrofolate  (cytosol)
   Rhea 11175; KEGG R00946; MetaNetX MNXR101481

10. Methionine Adenosyltransferase (METAT), EC 2.5.1.6
   ATP + H2O + L-methionine => S-Adenosyl-L-methionine + phosphate + Diphosphate  (cytosol)
   Genes: UG1_RS15580
   Rhea 21083; KEGG R00177; MetaNetX MNXR101407

11. L-methionine-S-oxide reductase, reversible (METSOXR1r), EC 1.8.4.13, 1.8.4.14
   L-Methionine Sulfoxide + Reduced thioredoxin <=> H2O + L-methionine + Oxidized thioredoxin  (cytosol)
   Genes: UG1_RS06580 or UG1_RS13580
   MetaNetX MNXR83306

12. cysteine synthase (Thiosulfate) (CYSS3r), EC 2.5.1.47
   O-Acetyl-L-serine + Reduced thioredoxin + thiosulfate(2-) <=> Acetate + L-cysteine + H+ + Sulfite + Oxidized thioredoxin  (cytosol)
   Genes: UG1_RS07335 or UG1_RS09160
   MetaNetX MNXR82091

13. Cysteine Desulfhydrase (CYSDS), EC 4.4.1.1
   L-cysteine + H2O => Hydrogen sulfide + Ammonium + Pyruvate  (cytosol)
   Genes: UG1_RS08885 or UG1_RS08515
   MetaNetX MNXR82085

14. cysteine synthase (CYSS), EC 2.5.1.47
   O-Acetyl-L-serine + Hydrogen sulfide => Acetate + L-cysteine + H+  (cytosol)
   Genes: 1158509.3.1016_5.peg or 1158509.3.962_8.peg
   MetaNetX MNXR30965

15. O-Acetyl-L-homoserine succinate-lyase (adding cysteine) (METB1), EC 2.5.1.48
   O-Acetyl-L-homoserine + L-cysteine => Acetate + L-cystathionine + H+  (cytosol)
   Genes: 1158509.3.888.peg
   MetaNetX MNXR79604

16. 5 methyltetrahydropteroyltriglutamate homocysteine S methyltransferase (MTHPTGHM), EC 2.1.1.14
   5 Methyltetrahydropteroyltri L glutamate + L-homocysteine => L-methionine + Tetrahydropteroyltri L glutamate  (cytosol)
   Genes: 1158509.3.885_18.peg
   MetaNetX MNXR7613

17. homoserine O-trans-acetylase (HSERTA), EC 2.3.1.31
   Acetyl-CoA + L-homoserine <=> O-Acetyl-L-homoserine + CoA  (cytosol)
   Genes: 1158509.3.554.peg
   MetaNetX MNXR3046

18. Serine acetyltransferase (EC 2.3.1.30) (SERATi)
   Acetyl-CoA + L-serine => O-Acetyl-L-serine + CoA  (cytosol)
   Genes: 1158509.3.1032_1.peg or 1158509.3.1881_3.peg
   MetaNetX MNXR4808

19. L-Serine Ammonia-Lyase Ec:4.3.1.17 (r0060)
   L-serine => Ammonium + Pyruvate  (cytosol)
   Genes: UG1_RS05935 and UG1_RS05940
   MetaNetX MNXR84190